# Biotin metabolism - Yersinia pestis Shasta
KEGG pathway ypv00780
Organism: Yersinia pestis Shasta (Prokaryotes > Bacteria > Enterobacteria > Yersinia)
The steps and any description are KEGG's general ones. This genome's genes are matched to them by orthology.
Class: Metabolism > Metabolism of cofactors and vitamins

[Biotin biosynthesis, pimeloyl-ACP/CoA => biotin (module M00123, complete in this genome)]
(1) Pimeloyl-[acyl-carrier protein] => 8-Amino-7-oxononanoate. Pimeloyl-[acyl-carrier protein] + L-Alanine <=> 8-Amino-7-oxononanoate + Acyl-carrier protein + CO2 (R10124, EC 2.3.1.47). Catalysed by 8-amino-7-oxononanoate synthase: bioF (BZ15_2406).
(2) New starting compound: Pimeloyl-CoA => 8-Amino-7-oxononanoate. Pimeloyl-CoA + L-Alanine <=> 8-Amino-7-oxononanoate + CoA + CO2 (R03210, EC 2.3.1.47). Catalysed by 8-amino-7-oxononanoate synthase: bioF.
(3) 8-Amino-7-oxononanoate => 7,8-Diaminononanoate. S-Adenosyl-L-methionine + 8-Amino-7-oxononanoate <=> S-Adenosyl-4-methylthio-2-oxobutanoate + 7,8-Diaminononanoate (R03231, EC 2.6.1.62). Catalysed by adenosylmethionine---8-amino-7-oxononanoate aminotransferase: bioA (BZ15_2408).
(4) 7,8-Diaminononanoate => Dethiobiotin. ATP + 7,8-Diaminononanoate + CO2 <=> ADP + Orthophosphate + Dethiobiotin (R03182, EC 6.3.3.3). Catalysed by dethiobiotin synthetase: bioD (BZ15_1271), bioD (BZ15_2404).
(5) Dethiobiotin => Biotin. Dethiobiotin + Sulfur donor + 2 S-Adenosyl-L-methionine + 2 e- + 2 H+ <=> Biotin + 2 L-Methionine + 2 5'-Deoxyadenosine (R01078, EC 2.8.1.6). Catalysed by biotin synthase: bioB (BZ15_2407).

[Pimeloyl-ACP biosynthesis, BioC-BioH pathway, malonyl-ACP => pimeloyl-ACP (module M00572, partly present)]
(1) Malonyl-[acyl-carrier protein] => Malonyl-[acp] methyl ester. S-Adenosyl-L-methionine + Malonyl-[acyl-carrier protein] <=> S-Adenosyl-L-homocysteine + Malonyl-[acp] methyl ester (R09543, EC 2.1.1.197). Catalysed by malonyl-CoA O-methyltransferase: bioC (BZ15_2405).
(2) Malonyl-[acp] methyl ester => 3-Ketoglutaryl-[acp] methyl ester. Malonyl-[acp] methyl ester + Malonyl-[acyl-carrier protein] <=> 3-Ketoglutaryl-[acp] methyl ester + CO2 + Acyl-carrier protein (R10115, EC 2.3.1.179, 2.3.1.41). Catalysed by 3-oxoacyl-[acyl-carrier-protein] synthase I: BZ15_2097, fabB (BZ15_768); 3-oxoacyl-[acyl-carrier-protein] synthase II: fabF (BZ15_1942), BZ15_2128.
(3) 3-Ketoglutaryl-[acp] methyl ester => 3-Hydroxyglutaryl-[acp] methyl ester. 3-Ketoglutaryl-[acp] methyl ester + NADPH + H+ <=> 3-Hydroxyglutaryl-[acp] methyl ester + NADP+ (R10116, EC 1.1.1.100). Catalysed by 3-oxoacyl-[acyl-carrier protein] reductase: fabG (BZ15_1940), BZ15_2096.
(4) 3-Hydroxyglutaryl-[acp] methyl ester => Enoylglutaryl-[acp] methyl ester. 3-Hydroxyglutaryl-[acp] methyl ester <=> Enoylglutaryl-[acp] methyl ester + H2O (R10117, EC 4.2.1.59). Catalysed by 3-hydroxyacyl-[acyl-carrier-protein] dehydratase: BZ15_2098, fabZ (BZ15_2515).
(5) Enoylglutaryl-[acp] methyl ester => Glutaryl-[acp] methyl ester. Reaction R10118. No gene is listed for this step.
(6) Glutaryl-[acp] methyl ester => 3-Ketopimeloyl-[acp] methyl ester. Glutaryl-[acp] methyl ester + Malonyl-[acyl-carrier protein] <=> 3-Ketopimeloyl-[acp] methyl ester + CO2 + Acyl-carrier protein (R10119, EC 2.3.1.179, 2.3.1.41). Catalysed by 3-oxoacyl-[acyl-carrier-protein] synthase I: BZ15_2097, fabB; 3-oxoacyl-[acyl-carrier-protein] synthase II: fabF, BZ15_2128.
(7) 3-Ketopimeloyl-[acp] methyl ester => 3-Hydroxypimeloyl-[acp] methyl ester. 3-Ketopimeloyl-[acp] methyl ester + NADPH + H+ <=> 3-Hydroxypimeloyl-[acp] methyl ester + NADP+ (R10120, EC 1.1.1.100). Catalysed by 3-oxoacyl-[acyl-carrier protein] reductase: fabG, BZ15_2096.
(8) 3-Hydroxypimeloyl-[acp] methyl ester => Enoylpimeloyl-[acp] methyl ester. 3-Hydroxypimeloyl-[acp] methyl ester <=> Enoylpimeloyl-[acp] methyl ester + H2O (R10121, EC 4.2.1.59). Catalysed by 3-hydroxyacyl-[acyl-carrier-protein] dehydratase: BZ15_2098, fabZ.
(9) Enoylpimeloyl-[acp] methyl ester => Pimeloyl-[acyl-carrier protein] methyl ester. Reaction R10122. No gene is listed for this step.
(10) Pimeloyl-[acyl-carrier protein] methyl ester => Pimeloyl-[acyl-carrier protein]. Pimeloyl-[acyl-carrier protein] methyl ester + H2O <=> Pimeloyl-[acyl-carrier protein] + Methanol (R09725, EC 3.1.1.85). Catalysed by pimeloyl-[acyl-carrier protein] methyl ester esterase: bioH (BZ15_3439).

[Further reactions]
  8-Amino-7-(carboxyamino)nonanoate => Dethiobiotin. 8-Amino-7-(carboxyamino)nonanoate + ATP <=> Dethiobiotin + ADP + Orthophosphate (R12934, EC 6.3.3.3). Catalysed by dethiobiotin synthetase: bioD.
  Biotin => Biotinyl-5'-AMP. ATP + Biotin <=> Diphosphate + Biotinyl-5'-AMP (R01074, EC 6.3.4.15). Catalysed by BirA family transcriptional regulator, biotin operon repressor / biotin---[acetyl-CoA-carboxylase] ligase: birA (BZ15_3963).
  Biotinyl-5'-AMP => Holo-[carboxylase]. Biotinyl-5'-AMP + Apo-[carboxylase] <=> AMP + Holo-[carboxylase] (R05145, EC 6.3.4.15). Catalysed by BirA family transcriptional regulator, biotin operon repressor / biotin---[acetyl-CoA-carboxylase] ligase: birA.
  Biotin sulfoxide => Biotin. Biotin sulfoxide + NADPH + H+ <=> Biotin + NADP+ + H2O (R10127, EC 1.-.-.-). Catalysed by biotin/methionine sulfoxide reductase: BZ15_2780.

[Modules complete in this genome]
  Biotin biosynthesis, pimeloyl-ACP/CoA => biotin (M00123)
